iCHO2441 (HamedRst/GEM-engine): Heme Biosynthesis
Organism: an organism or community that the file does not name
5 reactions and 4 genes.
The model file names no subsystems; reactions are grouped by the subsystem or pathway that their identifiers have in BiGG, VMH, KEGG or MetaCyc, so a group may be only a fragment of its pathway.

1. 5-Aminolevulinate mitochondrial transport (5AOPtm)
   5-Amino-4-oxopentanoate [cytosol] + Glycine [mitochondrion] ⇌ 5-Amino-4-oxopentanoate [mitochondrion] + Glycine [cytosol]
   Genes: 100757130

2. Fe(III) reduction (ascorbate) (FE3R2e)
   L-ascorbate + 2 Fe3+ → 2 H+ + dehydroascorbic acid + 2 Fe2+  (extracellular space)
   Genes: 100767807

3. protoporphyrinogen IX mitochondrial transport (PPPG9tm)
   Protoporphyrinogen IX [cytosol] ⇌ Protoporphyrinogen IX [mitochondrion]

4. protoporphyrinogen oxidase, mitochondrial (PPPGOm), EC 1.3.3.4
   3 O2 + 2 Protoporphyrinogen IX → 6 H2O + 2 Protoporphyrin  (mitochondrion)
   Genes: 100767777

5. Ferrochelatase, mitochondrial (FCLTm), EC 4.99.1.1
   Protoporphyrin + Fe2+ → 2 H+ + Protoheme  (mitochondrion)
   Genes: 100764152

Genes: 100757130, 100764152, 100767807, 100767777